Path2Models BMID000000140465: Starch and sucrose metabolism
Organism: Aggregatibacter aphrophilus (strain NJ8700)
23 reactions and 27 genes.
The model assigns no subsystems; reactions are grouped by the KEGG pathway of their KEGG reaction, so a group may be only a fragment of its pathway. Arrows are two-way because the pipeline did not curate directions.

- beta-D-fructofuranose 6-phosphate(2-) <-> alpha-D-glucose 6-phosphate(2-) in the intracellular. alpha-D-Glucose 6-phosphate ketol-isomerase (EC 5.3.1.9), encoded by NT05HA_0682 or MetaCyc_GHVL_667_MONOMER. KEGG R02740.
- H2O + Sucrose 6-phosphate <-> beta-D-fructofuranose + alpha-D-glucose 6-phosphate(2-) in the intracellular. Sucrose 6-phosphate fructohydrolase (EC 3.2.1.26, 3.2.1.-), encoded by NT05HA_0978. KEGG R03921.
- alpha-D-glucose 6-phosphate(2-) <-> alpha-D-glucose 1-phosphate(2-) in the intracellular. alpha-D-Glucose 1-phosphate 1,6-phosphomutase (EC 5.4.2.10, 5.4.2.2, 5.4.2.5, 5.4.2.6, 5.4.2.8), encoded by MetaCyc_GHVL_2070_MONOMER. KEGG R00959.
- H(+) + diphosphate(3-) + UDP-D-glucose(2-) <-> H(+) + UTP (3-) + alpha-D-glucose 1-phosphate(2-) in the intracellular. UTP:alpha-D-glucose-1-phosphate uridylyltransferase (EC 2.7.7.9), encoded by NT05HA_1786 or MetaCyc_GHVL_1749_MONOMER. KEGG R00289.
- H2O + UDP-D-glucose(2-) <-> 2 H(+) + UMP(2-) + alpha-D-glucose 1-phosphate(2-) in the intracellular. UDP-glucose glucophosphohydrolase (EC 3.6.1.45, 3.6.1.8, 3.6.1.9), encoded by NT05HA_1791. KEGG R00287.
- H(+) + ATP + alpha-D-glucose 1-phosphate(2-) <-> diphosphate(3-) + ADP-D-glucose in the intracellular. ATP:alpha-D-glucose-1-phosphate adenylyltransferase (EC 2.7.7.27), encoded by NT05HA_0752 or MetaCyc_GHVL_733_MONOMER. KEGG R00948.
- linear maltodextrin + ADP <-> ADP-D-glucose + linear maltodextrin in the intracellular. ADP-glucose:1,4-alpha-D-glucan 4-alpha-D-glucosyltransferase (EC 2.4.1.21), encoded by NT05HA_0753. KEGG R02421, R06049.
- linear maltodextrin <-> starch in the intracellular. 1,4-alpha-D-Glucan:1,4-alpha-D-glucan 6-alpha-D-(1,4-alpha-D-glucano)-transferase (EC 2.4.1.18), encoded by NT05HA_0750. KEGG R02110, R06186.
- starch <-> starch + H2O in the intracellular. 1,4-alpha-D-Glucan glucanohydrolase (EC 3.2.1.1), encoded by NT05HA_0922. KEGG R02108, R06209.
- linear maltodextrin + alpha-D-glucose 1-phosphate(2-) <-> starch + phosphate in the intracellular. 1,4-alpha-D-Glucan:orthophosphate alpha-D-glucosyltransferase (EC 2.4.1.1), encoded by NT05HA_0754 or NT05HA_0941. KEGG R02111, R06185.
- alpha,alpha-trehalose <-> starch in the intracellular. R09995, encoded by NT05HA_0751. KEGG R09995.
- maltose <-> D-glucopyranose + linear maltodextrin in the intracellular. 1,4-alpha-D-Glucan:1,4-alpha-D-glucan 4-alpha-D-glycosyltransferase (EC 2.4.1.25), encoded by NT05HA_0942. KEGG R05196, R06069.
- H2O + alpha,alpha-trehalose 6-phosphate(2-) <-> D-glucopyranose + beta-D-glucose 6-phosphate(2-) in the intracellular. alpha,alpha-Trehalose-6-phosphate phosphoglucohydrolase (EC 3.2.1.122, 3.2.1.93), encoded by NT05HA_0860. KEGG R00837, R06113.
- beta-D-glucose 1-phosphate(2-) <-> beta-D-glucose 6-phosphate(2-) in the intracellular. beta-D-Glucose 1-phosphate 1,6-phosphomutase (EC 5.4.2.6), encoded by MetaCyc_GHVL_1872_MONOMER. KEGG R02728.
- alpha-D-glucose 1,6-bisphosphate(4-) + alpha-D-glucose <-> 2 alpha-D-glucose 1-phosphate(2-) in the intracellular. D-Glucose-1-phosphate:D-glucose-1-phosphate 6-phosphotransferase (EC 2.7.1.41), encoded by NT05HA_2069. KEGG R00960.
- H(+) + ADP + beta-D-fructofuranose 6-phosphate(2-) <-> beta-D-fructofuranose + ATP in the intracellular. ATP:D-fructose 6-phosphotransferase (EC 2.7.1.1, 2.7.1.4), encoded by NT05HA_0977 or MetaCyc_GHVL_948_MONOMER. KEGG R00760, R00867.
- sucrose + H2O <-> beta-D-fructofuranose + alpha-D-glucose in the intracellular. sucrose alpha-glucohydrolase (EC 3.2.1.20, 3.2.1.21, 3.2.1.22, 3.2.1.26, 3.2.1.48), encoded by NT05HA_0978. KEGG R00802, R06088.
- maltose + H2O <-> 2 alpha-D-glucose in the intracellular. maltose glucohydrolase (EC 3.2.1.20), encoded by NT05HA_0942. KEGG R00028, R06084.
- H2O + UDP-D-glucose(2-) + 2 NAD(+) <-> 3 H(+) + 2 NADH(2-) + UDP-alpha-D-glucuronate(3-) in the intracellular. UDP-glucose:NAD+ 6-oxidoreductase (EC 1.1.1.22), encoded by NT05HA_1457 or MetaCyc_GHVL_1421_MONOMER. KEGG R00286.
- 2 H(+) + Sucrose 6-phosphate + Protein histidine <-> sucrose + Protein N(pi)-phospho-L-histidine in the intracellular. protein-Npi-phospho-L-histidine:sugar phosphotransferase (EC 2.7.1.69), encoded by NT05HA_1330. KEGG R00811.
- 2 H(+) + alpha,alpha-trehalose 6-phosphate(2-) + Protein histidine <-> alpha,alpha-trehalose + Protein N(pi)-phospho-L-histidine in the intracellular. R02780 (EC 2.7.1.69), encoded by NT05HA_0619 or NT05HA_0861. KEGG R02780, R06229.
- 2 H(+) + maltose 6'-phosphate(2-) + Protein histidine <-> maltose + Protein N(pi)-phospho-L-histidine in the intracellular. Protein-N(pai)-phosphohistidine:sugar N(pai)-phosphotransferase (EC 2.7.1.69), encoded by NT05HA_0619. KEGG R04111, R06236.
- sucrose + phosphate <-> sucrose 6(F)-phosphate(2-) + H2O in the intracellular. sucrose-6F-phosphate phosphohydrolase (EC 3.1.3.24), encoded by MetaCyc_GHVL_949_MONOMER. KEGG R00805, R06211.

Genes: NT05HA_0682, MetaCyc_GHVL_667_MONOMER, NT05HA_1786, MetaCyc_GHVL_1749_MONOMER, NT05HA_1457, MetaCyc_GHVL_1421_MONOMER, NT05HA_0977, MetaCyc_GHVL_948_MONOMER, NT05HA_1791, NT05HA_0978, NT05HA_1330, NT05HA_0752, MetaCyc_GHVL_733_MONOMER, NT05HA_0750, NT05HA_0860, NT05HA_0922, NT05HA_0754, NT05HA_0941, NT05HA_0942, NT05HA_0753, NT05HA_0619, NT05HA_0861, NT05HA_0751, NT05HA_2069, MetaCyc_GHVL_949_MONOMER, MetaCyc_GHVL_2070_MONOMER, MetaCyc_GHVL_1872_MONOMER